PstKB (ampinzonv/PstKB): Flavonoid biosynthesis
Organism: an organism or community that the file does not name
4 reactions and 1 gene.
The model file names no subsystems; reactions are grouped by the subsystem or pathway that their identifiers have in BiGG, VMH, KEGG or MetaCyc, so a group may be only a fragment of its pathway.

1. Malonyl-CoA:4-Coumaroyl-CoA malonyltransferase(cyclizing), EC 2.3.1.74
   3 H+ + 3 Malonyl-CoA + 4-Coumaroyl-CoA => 4 CoA + 3 CO2 + Isosalipurpol  (cytosol)

2. Malonyl-CoA:4-Coumaroyl-CoA malonyltransferase(cyclizing), EC 2.3.1.74
   3 H+ + 3 Malonyl-CoA + 4-Coumaroyl-CoA => 4 CoA + 3 CO2 + Isosalipurpol  (n0)

3. Malonyl-CoA:4-Coumaroyl-CoA malonyltransferase(cyclizing), EC 2.3.1.74
   3 H+ + 3 Malonyl-CoA + 4-Coumaroyl-CoA => 4 CoA + 3 CO2 + Isosalipurpol  (r0)

4. flavonoid,NADPH:oxygen oxidoreductase (3'-hydroxylating), EC 1.14.13.21, 1.14.13.88
   H+ + NADPH + O2 + Naringenin => NADP + H2O + Eriodictyol  (r0)
   Genes: G_LOC102593656